One subsystem of AGORA2 Streptococcus pneumoniae 6901 05, a genome-scale metabolic model of Streptococcus pneumoniae 6901 05, version 2.01: 11 reactions and 9 genes.

reaction | equation | compartment | EC | gene rule | PMID
3,4-Dihydroxy-2-butanone-4-phosphate synthase | D-ribulose 5-phosphate(2-) → 3,4-dihydroxy-2-butanone 4-phosphate + Formate + H+ | cytosol | 4.1.99.12 | 760863.3.174_6.peg | -
riboflavin synthase | 4-(1-D-Ribitylamino)-5-aminouracil + 3,4-dihydroxy-2-butanone 4-phosphate → 6,7-Dimethyl-8-(1-D-ribityl)lumazine + 2 H2O + phosphate | cytosol | 2.5.1.9 | 760863.3.173_8.peg | -
riboflavin synthase | 2 6,7-Dimethyl-8-(1-D-ribityl)lumazine → 4-(1-D-Ribitylamino)-5-aminouracil + Riboflavin | cytosol | 2.5.1.9 | 760863.3.175_10.peg | -
Riboflavin Kinase | ATP + Riboflavin → ADP + FMN + H+ | cytosol | 2.7.1.26 | 760863.3.1059_19_17.peg | -
FMN Adenylyltransferase | ATP + FMN + H+ → FAD + Diphosphate | cytosol | 2.7.7.2 | 760863.3.1059_19_17.peg | -
diaminohydroxyphosphoribosylaminopryrimidine deaminase (25drapp) | 2,5-Diamino-6-(ribosylamino)-4-(3H)-pyrimidinone 5-phosphate + H2O + H+ → 5-Amino-6-(5-phosphoribosylamino)uracil + Ammonium | cytosol | 3.5.4.26 | 760863.3.176_2_5.peg | -
5-amino-6-(5-phosphoribosylamino)uracil reductase | 5-Amino-6-(5-phosphoribosylamino)uracil + H+ + NADPH → 5-Amino-6-(5-phosphoribitylamino)uracil + NADP+ | cytosol | 1.1.1.193 | 760863.3.176_2_5.peg | -
Ferroxidase | 4 Fe2+ + 4 H+ + O2 → 4 Fe3+ + 2 H2O | cytosol | 1.16.3.1 | SPAR122_RS10280 | -
GTP cyclohydrolase II | GTP + 3 H2O → 2,5-Diamino-6-hydroxy-4-(5-phosphoribosylamino)-pyrimidine + Formate + 2 H+ + Diphosphate | cytosol | 3.5.4.25 | 760863.3.174_6.peg | -
diaminohydroxyphosphoribosylaminopyrimidine deaminase | 2,5-Diamino-6-hydroxy-4-(5-phosphoribosylamino)-pyrimidine + H2O + H+ → 5-Amino-6-(5-phosphoribosylamino)uracil + Ammonium | cytosol | 3.5.4.26 | SPAR122_RS04155 and SPAR122_RS04155 | -
GTP diphosphokinase | ATP + GTP → AMP + Guanosine 3-diphosphate 5-triphosphate + H+ | cytosol | 2.7.6.5 | SPAR122_RS10560 or SPAR122_RS08275 | -

Subsystem: Vitamin B2 metabolism